Organism: Mus musculus
Category: Metabolic

Summary:
A triglyceride (TG, triacylglycerol, TAG, or triacylglyceride) is an ester derived from glycerol and three fatty acids. Triglycerides are the main constituents of body fat in humans and other animals, as well as vegetable fat. They are also present in the blood to enable the bidirectional transference of adipose fat and blood glucose from the liver, and are a major component of human skin oils (Wikipedia). De novo biosynthesis of triglycerides is also known as the phosphatidic acid pathway, and it is mainly associated with the liver and adipose tissue. All membrane-localized enzymes are coloured dark green in the image. First, dihydroxyacetone phosphate (or glycerone phosphate) from glycolysis is used by the cytosolic enzyme glycerol-3-phosphate dehydrogenase [NAD(+)] to synthesize sn-glycerol 3-phosphate. Second, the mitochondrial outer membrane enzyme glycerol-3-phosphate acyltransferase esterifies an acyl-group to the sn-1 position of sn-glycerol 3-phosphate to form 1-acyl-sn-glycerol 3-phosphate (lysophosphatidic acid or LPA). The next three steps are localized to the endoplasmic reticulum membrane. The enzyme 1-acyl-sn-glycerol-3-phosphate acyltransferase converts LPA into phosphatidic acid (1,2-diacyl-sn-glycerol 3-phosphate) by esterifying an acyl-group to the sn-2 position of the glycerol backbone. Next, magnesium-dependent phosphatidate phosphatase catalyzes the conversion of phosphatidic acid into diacylglycerol. Last, the enzyme diacylglycerol O-acyltransferase synthesizes triacylglycerol from diacylglycerol and a fatty acyl-CoA.

Steps:
1. NADH + Dihydroxyacetone phosphate + Hydrogen Ion => NAD + Glycerol 3-phosphate; catalyst: Glycerol-3-phosphate dehydrogenase [NAD(+)], cytoplasmic (Gpd1)
2. Isoeicosanoyl-CoA + Glycerol 3-phosphate => Coenzyme A + LPA(i-20:0/0:0); catalyst: Glycerol-3-phosphate acyltransferase 1, mitochondrial (Gpam)
3. Transport: LPA(i-20:0/0:0) [Mitochondrial Outer Membrane] => LPA(i-20:0/0:0) [Endoplasmic Reticulum Membrane]
4. LPA(i-20:0/0:0) + Isoeicosanoyl-CoA => Coenzyme A + PA(i-20:0/i-20:0); catalyst: 1-acyl-sn-glycerol-3-phosphate acyltransferase beta (Agpat2)
5. Water + PA(i-20:0/i-20:0) => DG(i-20:0/i-20:0/0:0) + Phosphate; catalyst: Phosphatidate phosphatase LPIN1 (Lpin1)
6. Stearoyl-CoA + DG(i-20:0/i-20:0/0:0) => Coenzyme A + TG(i-20:0/i-20:0/18:0); catalyst: Diacylglycerol O-acyltransferase 1 (Dgat1)

Linked pathways:
Glycolysis via Dihydroxyacetone phosphate

Proteins:
Diacylglycerol O-acyltransferase 1 (Dgat1, Q9Z2A7); Glycerol-3-phosphate acyltransferase 1, mitochondrial (Gpam, Q61586); Phosphatidate phosphatase LPIN1 (Lpin1, Q91ZP3); 1-acyl-sn-glycerol-3-phosphate acyltransferase beta (Agpat2, Q8K3K7); Glycerol-3-phosphate dehydrogenase [NAD(+)], cytoplasmic (Gpd1, P13707)

Metabolites:
Coenzyme A; DG(i-20:0/i-20:0/0:0); Dihydroxyacetone phosphate; Glycerol 3-phosphate; Hydrogen Ion; Isoeicosanoyl-CoA; LPA(i-20:0/0:0); NAD; NADH; PA(i-20:0/i-20:0); Phosphate; Stearoyl-CoA; TG(i-20:0/i-20:0/18:0); Water

Pathway: De Novo Triacylglycerol Biosynthesis TG(i-20:0/i-20:0/18:0) (SMP0103943, PW104983)